One subsystem of AGORA2 Helicobacter pylori NQ1712, a genome-scale metabolic model of Helicobacter pylori NQ1712, version 2.01: 14 reactions and 9 genes.
Reactions are grouped by the subsystem they have in other AGORA2 strains.

1. 1-deoxy-D-xylulose 5-phosphate synthase, EC 4.1.3.37
   Glyceraldehyde 3-phosphate + H+ + Pyruvate → CO2 + 1-deoxy-D-xylulose 5-phosphate  (cytoplasm)
   Genes: 981213.3.666.peg
   MetaNetX MNXR55306

2. 1-deoxy-D-xylulose reductoisomerase, reversible, EC 1.1.1.267
   1-deoxy-D-xylulose 5-phosphate + H+ + NADPH ⇌ 2-C-methyl-D-erythritol 4-phosphate + NADP+  (cytoplasm)
   Genes: HPNQ1712_RS06815 or WP_000260757.1
   MetaNetX MNXR1818

3. 2-C-methyl-D-erythritol 4-phosphate cytidylyltransferase, EC 2.7.7.60
   2-C-methyl-D-erythritol 4-phosphate + CTP + H+ → 4-(cytidine 5-diphospho)-2-C-methyl-D-erythritol + Diphosphate  (cytoplasm)
   Genes: HPNQ1712_RS03805
   MetaNetX MNXR69431

4. 4-(cytidine 5-diphospho)-2-C-methyl-D-erythritol kinase, EC 2.7.1.148
   4-(cytidine 5-diphospho)-2-C-methyl-D-erythritol + ATP → 2-phospho-4-(cytidine 5-diphospho)-2-C-methyl-D-erythritol + ADP + H+  (cytoplasm)
   Genes: HPNQ1712_RS03240
   MetaNetX MNXR1102

5. 2-C-methyl-D-erythritol 2,4-cyclodiphosphate synthase, EC 4.6.1.12
   2-phospho-4-(cytidine 5-diphospho)-2-C-methyl-D-erythritol → 2-C-methyl-D-erythritol 2,4-cyclodiphosphate + CMP  (cytoplasm)
   Genes: HPNQ1712_RS03805
   MetaNetX MNXR3474

6. 2C-methyl-D-erythritol 2,4 cyclodiphosphate dehydratase, EC 1.17.7.1
   2-C-methyl-D-erythritol 2,4-cyclodiphosphate + NADH → 1-hydroxy-2-methyl-2-(E)-butenyl 4-diphosphate + H2O + NAD+  (cytoplasm)
   Genes: HPNQ1712_RS04055
   MetaNetX MNXR55700

7. 1-hydroxy-2-methyl-2-(E)-butenyl 4-diphosphate reductase (dmpp), EC 1.17.1.2
   1-hydroxy-2-methyl-2-(E)-butenyl 4-diphosphate + H+ + NADH → Dimethylallyl diphosphate + H2O + NAD+  (cytoplasm)
   Genes: HPNQ1712_RS00250 or WP_000403562.1
   MetaNetX MNXR68731

8. 4-hydroxy-3-methylbut-2-enyl diphosphate reductase (NADP), reversible, EC 1.17.1.2
   1-hydroxy-2-methyl-2-(E)-butenyl 4-diphosphate + H+ + NADPH ⇌ Dimethylallyl diphosphate + H2O + NADP+  (cytoplasm)
   Genes: WP_000403562.1 or HPNQ1712_RS00250
   MetaNetX MNXR71767

9. dimethylallyl-diphosphate:leachianone-G 2-dimethylallyltransferase
   Dimethylallyl diphosphate + Leachianone G ⇌ Diphosphate + Sophoraflavanone G  (cytoplasm)
   Genes: HPNQ1712_RS07815

10. 1-hydroxy-2-methyl-2-(E)-butenyl 4-diphosphate reductase (ipdp), EC 1.17.1.2
   1-hydroxy-2-methyl-2-(E)-butenyl 4-diphosphate + H+ + NADH → H2O + Isopentenyl diphosphate + NAD+  (cytoplasm)
   Genes: HPNQ1712_RS00250 or WP_000403562.1
   MetaNetX MNXR55660

11. all-trans-Heptaprenyltransferase, EC 2.5.1.90
   all-trans-Heptaprenyl diphosphate + Isopentenyl diphosphate → all-trans-Octaprenyl diphosphate + Diphosphate  (cytoplasm)
   MetaNetX MNXR74518

12. trans-hexaprenyltranstransferase, EC 2.5.1.30
   all-trans-Hexaprenyl diphosphate + Isopentenyl diphosphate → all-trans-Heptaprenyl diphosphate + Diphosphate  (cytoplasm)
   MetaNetX MNXR69238

13. Hexaprenyl-pyrophosphate-synthase, EC 2.5.1.83
   Farnesyl diphosphate + 3 Isopentenyl diphosphate → all-trans-Hexaprenyl diphosphate + 3 Diphosphate  (cytoplasm)
   MetaNetX MNXR57406

14. isopentenyl-diphosphateNAD(P)+ oxidoreductase, EC 1.17.1.2
   1-hydroxy-2-methyl-2-(E)-butenyl 4-diphosphate + H+ + NADPH → H2O + Isopentenyl diphosphate + NADP+  (cytoplasm)
   Genes: WP_000403562.1 or HPNQ1712_RS00250
   MetaNetX MNXR57060

Subsystem: Terpenoid backbone biosynthesis